AGORA2 Bacteroides clarus YIT 12056: Vitamin B12 metabolism
Organism: Bacteroides clarus YIT 12056
26 reactions and 23 genes.

1. Cobinamide adenyltransferase (CBIAT), EC 2.5.1.17
   ATP + Cobinamide + H+ <-> Adenosyl cobinamide + triphosphate(5-)  (cytosol)
   Genes: g.3280.peg.2467 or g.3280.peg.1925
   MetaNetX MNXR81868

2. Adenosyl cobinamide kinase (ADOCBIK), EC 2.7.1.156
   Adenosyl cobinamide + ATP -> Adenosyl cobinamide phosphate + ADP + H+  (cytosol)
   Genes: g.3280.peg.2702
   MetaNetX MNXR81559

3. Adenosyl cobinamide phosphate guanyltransferase (ACBIPGT), EC 2.7.1.156
   Adenosyl cobinamide phosphate + GTP + H+ -> Adenosine-GDP-cobinamide + Diphosphate  (cytosol)
   Genes: 762984.3.631_35.peg
   MetaNetX MNXR356

4. Adenosylcobalamin 5-phosphate synthase (ADOCBLS), EC 3.1.3.73
   Adenosine-GDP-cobinamide + N1-(alpha-D-ribosyl)-5,6-dimethylbenzimidazole -> Adenosylcobalamin + GMP + H+  (cytosol)
   Genes: 762984.3.629_38.peg
   MetaNetX MNXR81563

5. Adenosyl cobinamide kinase (GTP) (ADOCBIK2), EC 2.7.1.156
   Adenosyl cobinamide + GTP -> Adenosyl cobinamide phosphate + GDP + H+  (cytosol)
   Genes: g.3280.peg.2702
   MetaNetX MNXR85460

6. precorrin-3B C17-methyltransferase (CPC3MT), EC 2.1.1.131
   S-Adenosyl-L-methionine + cobalt-precorrin 3 -> S-Adenosyl-L-homocysteine + cobalt-precorrin 4  (cytosol)
   Genes: 762984.3.601_9.peg or 762984.3.603_9_24.peg
   MetaNetX MNXR68567

7. Precorrin-5 C1-methyltransferase, step 2 (CPC5MT2)
   S-Adenosyl-L-methionine + Cobalt-precorrin-5b -> S-Adenosyl-L-homocysteine + cobalt-precorrin 6  (cytosol)
   Genes: 762984.3.600_15_13.peg
   MetaNetX MNXR71638

8. precorrin-6A reductase (CPC6R), EC 1.3.1.54
   cobalt-precorrin 6 + H+ + NADPH -> cobalt-dihydro-precorrin 6 + NADP+  (cytosol)
   Genes: 762984.3.600_15_13.peg
   MetaNetX MNXR82030

9. precorrin-6Y C5,15-methyltransferase (decarboxylating) (CPC6MT), EC 2.1.1.132
   2 S-Adenosyl-L-methionine + cobalt-dihydro-precorrin 6 -> 2 S-Adenosyl-L-homocysteine + CO2 + cobalt-precorrin 8 + H+  (cytosol)
   Genes: 762984.3.602_21_17.peg
   MetaNetX MNXR71639

10. precorrin-8X methylmutase (CPC8MM), EC 5.4.1.2
   cobalt-precorrin 8 <-> Cobyrinate  (cytosol)
   Genes: 762984.3.603_9_24.peg
   MetaNetX MNXR82041

11. Cob(II)yrinate a,c-diamide synthase (glutamine-hydrolysing) (CYRDAS), EC 6.3.1.-
   2 ATP + Cobyrinate + 2 L-glutamine + H2O -> 2 ADP + Cob(II)yrinate a,c diamide + 2 L-glutamate + H+ + Diphosphate  (cytosol)
   Genes: 762984.3.617_27.peg
   MetaNetX MNXR82083

12. cob(II)yrinic acid a,c-diamide reductase (CYRDAR), EC 1.16.8.1
   2 Cob(II)yrinate a,c diamide + NADH -> 2 Cob(I)yrinate a,c diamide + H+ + NAD+  (cytosol)
   Genes: 762984.3.peg.1963 or 762984.3.peg.618
   MetaNetX MNXR71302

13. cob(I)yrinic acid a,c-diamide adenosyltransferase (CYRDAAT), EC 2.5.1.17
   ATP + Cob(I)yrinate a,c diamide + H+ -> Adenosyl cobyrinate diamide + triphosphate(5-)  (cytosol)
   Genes: 762984.3.1963_31.peg or 762984.3.618_31.peg
   MetaNetX MNXR82082

14. adenosylcobyric acid synthase (glutamine-hydrolysing) (ADCYRS), EC 6.3.5.10
   Adenosyl cobyrinate diamide + 4 ATP + 4 L-glutamine + 4 H2O -> adenosyl-cobyric acid + 4 ADP + 4 L-glutamate + 4 H+ + 4 phosphate  (cytosol)
   Genes: 762984.3.628.peg
   MetaNetX MNXR81554

15. adenosylcobinamide-phosphate synthase (ADCPS2), EC 6.3.1.10
   adenosyl-cobyric acid + D-1-Aminopropan-2-ol O-phosphate + ATP -> Adenosyl cobinamide phosphate + ADP + H+ + phosphate  (cytosol)
   Genes: 762984.3.627_33.peg
   MetaNetX MNXR469

16. precorrin-3B C17-methyltransferase (PC17M), EC 2.1.1.131
   S-Adenosyl-L-methionine + Precorrin 3B -> S-Adenosyl-L-homocysteine + 3 H+ + Precorrin 4  (cytosol)
   Genes: 762984.3.601_9.peg or 762984.3.603_9_24.peg
   MetaNetX MNXR4114

17. precorrin-4 C11-methyltransferase (PC11M), EC 2.1.1.133
   S-Adenosyl-L-methionine + Precorrin 4 -> S-Adenosyl-L-homocysteine + H+ + Precorrin 5  (cytosol)
   Genes: 762984.3.601_9.peg
   MetaNetX MNXR4113

18. precorrin-2 C20-methyltransferase (PC20M), EC 2.1.1.130
   S-Adenosyl-L-methionine + dihydrosirohydrochlorin -> S-Adenosyl-L-homocysteine + H+ + Precorrin 3 A  (cytosol)
   Genes: 762984.3.591.peg
   MetaNetX MNXR4115

19. precorrin-6A reductase (PC6AR), EC 1.3.1.54
   H+ + NADPH + Precorrin 6A -> NADP+ + Precorrin 6B  (cytosol)
   Genes: 762984.3.600_15_13.peg
   MetaNetX MNXR83575

20. precorrin-6Y C5,15-methyltransferase (decarboxylating) (PC6YM), EC 2.1.1.132
   2 S-Adenosyl-L-methionine + Precorrin 6B -> 2 S-Adenosyl-L-homocysteine + CO2 + 2 H+ + Precorrin 8  (cytosol)
   Genes: 762984.3.602_21_17.peg
   MetaNetX MNXR82040

21. precorrin-8X methylmutase (PC8XM), EC 5.4.1.2
   H+ + Precorrin 8 -> Hydrogenobyrinate  (cytosol)
   Genes: 762984.3.603_9_24.peg
   MetaNetX MNXR83577

22. Hydrogenobyrinate  <=> Hydrogenobyrinate a,c diamide (R05224), EC 6.3.5.9, 6.3.5.11
   2 ATP + 2 L-glutamine + H2O + Hydrogenobyrinate -> 2 ADP + 2 L-glutamate + H+ + Hydrogenobyrinate a,c diamide + Diphosphate  (cytosol)
   Genes: 762984.3.617_27.peg
   MetaNetX MNXR69835

23. alpha-ribazole 5-phosphate phosphatase (RZ5PP), EC 3.1.3.-
   N1-(5-Phospho-alpha-D-ribosyl)-5,6-dimethylbenzimidazole + H2O -> phosphate + N1-(alpha-D-ribosyl)-5,6-dimethylbenzimidazole  (cytosol)
   Genes: g.3280.peg.2813
   MetaNetX MNXR4671

24. sirohydrochlorin cobaltochelatase (SHCHCC), EC 4.99.1.3
   Co2+ + dihydrosirohydrochlorin -> cobalt-precorrin 2 + 3 H+  (cytosol)
   Genes: 762984.3.peg.604 or 762984.3.peg.608
   MetaNetX MNXR82402

25. sirohydrochlorin cobaltochelatase, irreversible (SHCHCC2), EC 4.99.1.3
   Co2+ + sirohydrochlorin -> cobalt-precorrin 2 + H+  (cytosol)
   Genes: 762984.3.604_3.peg or 762984.3.608_3.peg
   MetaNetX MNXR85382

26. threonine-phosphate decarboxylase (THRPD), EC 4.1.1.81
   H+ + L-Threonine O-3-phosphate -> D-1-Aminopropan-2-ol O-phosphate + CO2  (cytosol)
   Genes: 762984.3.626.peg
   MetaNetX MNXR5061